Microbial metabolism in diverse environments - Gluconobacter oxydans DSM 3504
KEGG pathway goy01120
Organism: Gluconobacter oxydans DSM 3504 (Prokaryotes > Bacteria > Alphaproteobacteria > Gluconobacter)
Genes are placed on KEGG's reference pathway by orthology. The organism may not use every step.
Class: Pathway map

Pentose phosphate pathway (Pentose phosphate cycle) (module M00004, complete in this genome)
(1) beta-D-Glucose 6-phosphate <=> D-Glucono-1,5-lactone 6-phosphate. beta-D-Glucose 6-phosphate + NADP+ <=> D-Glucono-1,5-lactone 6-phosphate + NADPH + H+ (R02736, EC 1.1.1.363, 1.1.1.49). Catalysed by glucose-6-phosphate 1-dehydrogenase: zwf (GLS_c01700). Alternatively: beta-D-Glucose 6-phosphate + NAD+ <=> D-Glucono-1,5-lactone 6-phosphate + NADH + H+ (R10907, EC 1.1.1.363). Catalysed by glucose-6-phosphate 1-dehydrogenase: zwf.
(2) D-Glucono-1,5-lactone 6-phosphate <=> 6-Phospho-D-gluconate. D-Glucono-1,5-lactone 6-phosphate + H2O <=> 6-Phospho-D-gluconate (R02035, EC 3.1.1.31). Catalysed by 6-phosphogluconolactonase: pgl (GLS_c18240); 6-phosphogluconolactonase: GLS_c00410.
(3) 6-Phospho-D-gluconate <=> D-Ribulose 5-phosphate. 6-Phospho-D-gluconate + NADP+ <=> D-Ribulose 5-phosphate + CO2 + NADPH + H+ (R01528, EC 1.1.1.44). Catalysed by 6-phosphogluconate dehydrogenase: yqeC (GLS_c18220). Alternatively: 6-Phospho-D-gluconate + NAD+ <=> D-Ribulose 5-phosphate + CO2 + NADH + H+ (R10221, EC 1.1.1.343). Catalysed by 6-phosphogluconate dehydrogenase: yqeC.
(4) D-Ribulose 5-phosphate <=> D-Xylulose 5-phosphate (R01529, EC 5.1.3.1). Catalysed by ribulose-phosphate 3-epimerase: cbbE (GLS_c14840).
(5) From the product of step 3: D-Ribulose 5-phosphate <=> D-Ribose 5-phosphate. D-Ribose 5-phosphate <=> D-Ribulose 5-phosphate (R01056, EC 5.3.1.6). Catalysed by ribose 5-phosphate isomerase A: rpiA (GLS_c18250).
(6) D-Ribose 5-phosphate + D-Xylulose 5-phosphate <=> Sedoheptulose 7-phosphate + D-Glyceraldehyde 3-phosphate. Sedoheptulose 7-phosphate + D-Glyceraldehyde 3-phosphate <=> D-Ribose 5-phosphate + D-Xylulose 5-phosphate (R01641, EC 2.2.1.1). Catalysed by transketolase: tkt (GLS_c18200).
(7) Sedoheptulose 7-phosphate + D-Glyceraldehyde 3-phosphate <=> D-Erythrose 4-phosphate + D-Fructose 6-phosphate (R08575, EC 2.2.1.2). Catalysed by transaldolase / glucose-6-phosphate isomerase: tal (GLS_c18210).
(8) D-Erythrose 4-phosphate + D-Xylulose 5-phosphate <=> D-Fructose 6-phosphate + D-Glyceraldehyde 3-phosphate. D-Fructose 6-phosphate + D-Glyceraldehyde 3-phosphate <=> D-Erythrose 4-phosphate + D-Xylulose 5-phosphate (R01067, EC 2.2.1.1). Catalysed by transketolase: tkt.
(9) D-Fructose 6-phosphate <=> alpha-D-Glucose 6-phosphate. alpha-D-Glucose 6-phosphate <=> D-Fructose 6-phosphate (R13199, EC 5.3.1.9). Catalysed by transaldolase / glucose-6-phosphate isomerase: tal.
(10) alpha-D-Glucose 6-phosphate <=> beta-D-Glucose 6-phosphate (R02739, EC 5.3.1.9). Catalysed by transaldolase / glucose-6-phosphate isomerase: tal.

Entner-Doudoroff pathway, glucose-6P => glyceraldehyde-3P + pyruvate (module M00008, complete in this genome)
(1) beta-D-Glucose 6-phosphate <=> D-Glucono-1,5-lactone 6-phosphate. Reaction R02736 (zwf), as in step 1 of module M00004.
(2) D-Glucono-1,5-lactone 6-phosphate <=> 6-Phospho-D-gluconate. Reaction R02035 (pgl, GLS_c00410), as in step 2 of module M00004.
(3) 6-Phospho-D-gluconate <=> 2-Dehydro-3-deoxy-6-phospho-D-gluconate. 6-Phospho-D-gluconate <=> 2-Dehydro-3-deoxy-6-phospho-D-gluconate + H2O (R02036, EC 4.2.1.12). Catalysed by phosphogluconate dehydratase: GLS_c04490.
(4) 2-Dehydro-3-deoxy-6-phospho-D-gluconate <=> D-Glyceraldehyde 3-phosphate + Pyruvate (R05605, EC 4.1.2.14). Catalysed by 2-dehydro-3-deoxyphosphogluconate aldolase / (4S)-4-hydroxy-2-oxoglutarate aldolase: GLS_c04480.

Reductive pentose phosphate cycle (Calvin cycle) (module M00165, partly present)
(1) CO2 + D-Ribulose 1,5-bisphosphate <=> 3-Phospho-D-glycerate. Reaction R00024. No gene is listed for this step.
(2) 3-Phospho-D-glycerate <=> 3-Phospho-D-glyceroyl phosphate. ATP + 3-Phospho-D-glycerate <=> ADP + 3-Phospho-D-glyceroyl phosphate (R01512, EC 2.7.2.3). Catalysed by phosphoglycerate kinase: pgk (GLS_c06040).
(3) 3-Phospho-D-glyceroyl phosphate <=> D-Glyceraldehyde 3-phosphate. D-Glyceraldehyde 3-phosphate + Orthophosphate + NAD+ <=> 3-Phospho-D-glyceroyl phosphate + NADH + H+ (R01061, EC 1.2.1.12). Catalysed by glyceraldehyde 3-phosphate dehydrogenase (phosphorylating): gapB1 (GLS_c06050), gapB2 (GLS_c22800).
(4) D-Glyceraldehyde 3-phosphate <=> Glycerone phosphate (R01015, EC 5.3.1.1). Catalysed by triosephosphate isomerase (TIM): tpiA3 (GLS_c24270).
(5) D-Glyceraldehyde 3-phosphate + Glycerone phosphate <=> D-Fructose 1,6-bisphosphate. D-Fructose 1,6-bisphosphate <=> Glycerone phosphate + D-Glyceraldehyde 3-phosphate (R01068, EC 4.1.2.13). Catalysed by fructose-bisphosphate aldolase, class I: fda (GLS_c16680); fructose-bisphosphate aldolase, class II: fba (GLS_c08650).
(6) D-Fructose 1,6-bisphosphate <=> D-Fructose 6-phosphate. D-Fructose 1,6-bisphosphate + H2O <=> D-Fructose 6-phosphate + Orthophosphate (R00762, EC 3.1.3.11). Catalysed by fructose-1,6-bisphosphatase II / sedoheptulose-1,7-bisphosphatase: GLS_c16450.
(7) D-Fructose 6-phosphate + D-Glyceraldehyde 3-phosphate <=> D-Erythrose 4-phosphate + D-Xylulose 5-phosphate. Reaction R01067 (tkt), as in step 8 of module M00004.
(8) D-Erythrose 4-phosphate + Glycerone phosphate <=> Sedoheptulose 1,7-bisphosphate. Sedoheptulose 1,7-bisphosphate <=> Glycerone phosphate + D-Erythrose 4-phosphate (R01829, EC 4.1.2.13). Catalysed by fructose-bisphosphate aldolase, class I: fda; fructose-bisphosphate aldolase, class II: fba.
(9) From the product of step 7: D-Erythrose 4-phosphate + D-Fructose 6-phosphate <=> Sedoheptulose 7-phosphate + D-Glyceraldehyde 3-phosphate. Reaction R08575 (tal), as in step 7 of module M00004.
(10) From the product of step 8: Sedoheptulose 1,7-bisphosphate <=> Sedoheptulose 7-phosphate. Sedoheptulose 1,7-bisphosphate + H2O <=> Sedoheptulose 7-phosphate + Orthophosphate (R01845, EC 3.1.3.11, 3.1.3.37). Catalysed by fructose-1,6-bisphosphatase II / sedoheptulose-1,7-bisphosphatase: GLS_c16450.
(11) Sedoheptulose 7-phosphate + D-Glyceraldehyde 3-phosphate <=> D-Ribose 5-phosphate + D-Xylulose 5-phosphate. Reaction R01641 (tkt), as in step 6 of module M00004.
(12) D-Ribose 5-phosphate <=> D-Ribulose 5-phosphate. Reaction R01056 (rpiA), as in step 5 of module M00004.
(13) From the product of step 11: D-Xylulose 5-phosphate <=> D-Ribulose 5-phosphate. Reaction R01529 (cbbE), as in step 4 of module M00004.
(14) D-Ribulose 5-phosphate <=> D-Ribulose 1,5-bisphosphate. Reaction R01523. No gene is listed for this step.

Nicotinate degradation, nicotinate => fumarate (module M00622, partly present)
(1) Nicotinate <=> 6-Hydroxynicotinate. Nicotinate + H2O + 2 Ferricytochrome <=> 6-Hydroxynicotinate + 2 Ferrocytochrome + 2 H+ (R09473, EC 1.17.2.1). Catalysed by nicotinate dehydrogenase subunit A: GLS_c14200; nicotinate dehydrogenase subunit B: GLS_c14210.
(2) 6-Hydroxynicotinate <=> 2,5-Dihydroxypyridine. 6-Hydroxynicotinate + NADH + Oxygen + H+ <=> 2,5-Dihydroxypyridine + NAD+ + CO2 + H2O (R08764, EC 1.14.13.114). Catalysed by 6-hydroxynicotinate 3-monooxygenase: GLS_c14190.
(3) 2,5-Dihydroxypyridine <=> N-Formylmaleamic acid. 2,5-Dihydroxypyridine + Oxygen <=> N-Formylmaleamic acid (R09125, EC 1.13.11.9). Catalysed by 2,5-dihydroxypyridine 5,6-dioxygenase: GLS_c14230.
(4) N-Formylmaleamic acid <=> Maleamate. N-Formylmaleamic acid + H2O <=> Maleamate + Formate (R09126, EC 3.5.1.106). Catalysed by N-formylmaleamate deformylase: GLS_c14250.
(5) Maleamate <=> Maleic acid. Maleic acid + Ammonia <=> Maleamate + H2O (R03540, EC 3.5.1.107). Catalysed by maleamate amidohydrolase: GLS_c14240.
(6) Maleic acid <=> Fumarate. Reaction R01087. No gene is listed for this step.

Assimilatory sulfate reduction, sulfate => H2S (module M00176, partly present)
(1) Sulfate <=> Adenylyl sulfate. ATP + Sulfate <=> Diphosphate + Adenylyl sulfate (R00529, EC 2.7.7.4). Catalysed by bifunctional enzyme CysN/CysC: cysNC (GLS_c10050); sulfate adenylyltransferase subunit 2: cysD (GLS_c10060).
(2) Adenylyl sulfate <=> 3'-Phosphoadenylyl sulfate. ATP + Adenylyl sulfate <=> ADP + 3'-Phosphoadenylyl sulfate (R00509, EC 2.7.1.25). Catalysed by bifunctional enzyme CysN/CysC: cysNC.
(3) 3'-Phosphoadenylyl sulfate <=> Sulfite. Thioredoxin + 3'-Phosphoadenylyl sulfate <=> Thioredoxin disulfide + Sulfite + Adenosine 3',5'-bisphosphate (R02021, EC 1.8.4.8). Catalysed by phosphoadenosine phosphosulfate reductase: cysH (GLS_c10070).
(4) Sulfite <=> Hydrogen sulfide. Hydrogen sulfide + 3 NADP+ + 3 H2O <=> Sulfite + 3 NADPH + 3 H+ (R00858, EC 1.8.1.2). Catalysed by sulfite reductase (NADPH) hemoprotein beta-component: sir (GLS_c12850).

Further reactions
Acetyl-CoA <=> Malonyl-CoA. ATP + Acetyl-CoA + HCO3- <=> ADP + Orthophosphate + Malonyl-CoA (R00742, EC 6.4.1.2). Catalysed by acetyl-CoA carboxylase, biotin carboxylase subunit: accC (GLS_c04520); acetyl-CoA carboxylase carboxyl transferase subunit alpha: accA (GLS_c19110); acetyl-CoA carboxylase carboxyl transferase subunit beta: accD (GLS_c12910); acetyl-CoA carboxylase biotin carboxyl carrier protein: GLS_c04530.
Propenoyl-CoA <=> Propanoyl-CoA. Propanoyl-CoA + NADP+ <=> Propenoyl-CoA + NADPH + H+ (R00919, EC 1.3.1.84). Catalysed by acryloyl-coenzyme A reductase: adhT (GLS_c14560).
Fumarate <=> (S)-Malate. (S)-Malate <=> Fumarate + H2O (R01082, EC 4.2.1.2). Catalysed by fumarate hydratase, class II: fumC (GLS_c17610).
Phosphoenolpyruvate <=> Oxaloacetate. Orthophosphate + Oxaloacetate <=> H2O + Phosphoenolpyruvate + CO2 (R00345, EC 4.1.1.31). Catalysed by phosphoenolpyruvate carboxylase: GLS_c01060.
Isocitrate <=> cis-Aconitate. Isocitrate <=> cis-Aconitate + H2O (R01900, EC 4.2.1.3). Catalysed by aconitate hydratase: acn (GLS_c14690).
cis-Aconitate <=> Citrate. Citrate <=> cis-Aconitate + H2O (R01325, EC 4.2.1.3). Catalysed by aconitate hydratase: acn.
Oxaloacetate + Acetyl-CoA <=> Citrate. Citrate + CoA <=> Acetyl-CoA + H2O + Oxaloacetate (R00351, EC 2.3.3.1). Catalysed by citrate synthase: aarA (GLS_c21120).
2-Oxoglutarate <=> L-Glutamate. L-Glutamate + NADP+ + H2O <=> 2-Oxoglutarate + Ammonia + NADPH + H+ (R00248, EC 1.4.1.13). Catalysed by glutamate synthase (NADPH) large chain: gltB (GLS_c19690); glutamate synthase (NADPH) small chain: gltD (GLS_c19680).
5-Oxopentanoate <=> Glutarate. 5-Oxopentanoate + NAD+ + H2O <=> Glutarate + NADH + H+ (R02401, EC 1.2.1.20). Catalysed by succinate-semialdehyde dehydrogenase / glutarate-semialdehyde dehydrogenase: ssdA1 (GLS_c05640), ssdA2 (GLS_c05810), ssdA3 (GLS_c11910).
L-2-Aminoadipate 6-semialdehyde <=> L-2-Aminoadipate (R13037). Catalysed by L-aminoadipate-semialdehyde dehydrogenase: ycbD (GLS_c22170).
Glycine <=> L-Serine. 5,10-Methylenetetrahydrofolate + Glycine + H2O <=> Tetrahydrofolate + L-Serine (R00945, EC 2.1.2.1). Catalysed by glycine hydroxymethyltransferase: glyA (GLS_c24530).
Hydroxypyruvate <=> D-Glycerate. D-Glycerate + NAD+ <=> Hydroxypyruvate + NADH + H+ (R01388, EC 1.1.1.81). Catalysed by glyoxylate/hydroxypyruvate reductase: ghrA (GLS_c13860).
D-Glycerate <=> 2-Phospho-D-glycerate. D-Glycerate + ATP <=> 2-Phospho-D-glycerate + ADP (R08572, EC 2.7.1.165). Catalysed by glycerate 2-kinase: ttuD (GLS_c22710).
2-Phospho-D-glycerate <=> Phosphoenolpyruvate. 2-Phospho-D-glycerate <=> Phosphoenolpyruvate + H2O (R00658, EC 4.2.1.11). Catalysed by enolase 1/2/3: eno (GLS_c24230).
Acetate <=> Acetyl-CoA. ATP + Acetate + CoA <=> AMP + Diphosphate + Acetyl-CoA (R00235, EC 6.2.1.1). Catalysed by acetyl-CoA synthetase: acsA (GLS_c04320).
10-Formyltetrahydrofolate <=> 5,10-Methenyltetrahydrofolate. 5,10-Methenyltetrahydrofolate + H2O <=> 10-Formyltetrahydrofolate + H+ (R01655, EC 3.5.4.9). Catalysed by methylenetetrahydrofolate dehydrogenase (NADP+) / methenyltetrahydrofolate cyclohydrolase: folD (GLS_c08760).
5,10-Methenyltetrahydrofolate <=> 5,10-Methylenetetrahydrofolate. 5,10-Methylenetetrahydrofolate + NADP+ <=> 5,10-Methenyltetrahydrofolate + NADPH (R01220, EC 1.5.1.5). Catalysed by methylenetetrahydrofolate dehydrogenase (NADP+) / methenyltetrahydrofolate cyclohydrolase: folD.
5,10-Methylenetetrahydrofolate <=> 5-Methyltetrahydrofolate. 5-Methyltetrahydrofolate + NAD+ <=> 5,10-Methylenetetrahydrofolate + NADH + H+ (R07168, EC 1.5.1.54). Catalysed by methylenetetrahydrofolate reductase (NADH): metF (GLS_c23580).
E-Phenylitaconyl-CoA <=> (2S)-[(R)-Hydroxy(phenyl)methyl]succinyl-CoA. E-Phenylitaconyl-CoA + H2O <=> (2S)-[(R)-Hydroxy(phenyl)methyl]succinyl-CoA (R05599, EC 4.2.1.180). Catalysed by (E)-benzylidenesuccinyl-CoA hydratase: GLS_c14570.
L-Aspartate <=> 4-Phospho-L-aspartate. ATP + L-Aspartate <=> ADP + 4-Phospho-L-aspartate (R00480, EC 2.7.2.4). Catalysed by aspartate kinase: lysC (GLS_c00390).
4-Phospho-L-aspartate <=> L-Aspartate 4-semialdehyde. L-Aspartate 4-semialdehyde + Orthophosphate + NADP+ <=> 4-Phospho-L-aspartate + NADPH + H+ (R02291, EC 1.2.1.11). Catalysed by aspartate-semialdehyde dehydrogenase: asd (GLS_c09620).
2-Hydroxycyclohexane-1-carbonyl-CoA <=> 2-Oxocyclohexane-1-carbonyl-CoA. 2-Hydroxycyclohexane-1-carbonyl-CoA + NAD+ <=> 2-Oxocyclohexane-1-carbonyl-CoA + NADH + H+ (R05582, EC 1.1.1.-). Catalysed by 2-hydroxycyclohexanecarboxyl-CoA dehydrogenase: lvr (GLS_c09490).
(Z)-But-2-ene-1,2,3-tricarboxylate <=> (2S,3R)-3-Hydroxybutane-1,2,3-tricarboxylate. (2S,3R)-3-Hydroxybutane-1,2,3-tricarboxylate <=> (Z)-But-2-ene-1,2,3-tricarboxylate + H2O (R04425, EC 4.2.1.99). Catalysed by aconitate hydratase A / 2-methylisocitrate dehydratase: acn.
(S)-Malate <=> Oxaloacetate. (S)-Malate + Quinone <=> Oxaloacetate + Hydroquinone (R00361, EC 1.1.5.4). Catalysed by malate dehydrogenase (quinone): mqo (GLS_c21810).
Glycolaldehyde <=> Glycolate. Glycolaldehyde + NAD+ + H2O <=> Glycolate + NADH + H+ (R01333, EC 1.2.1.21). Catalysed by lactaldehyde dehydrogenase / glycolaldehyde dehydrogenase: aldA (GLS_c18290).
Glycolate <=> Glyoxylate. Glycolate + NADP+ <=> Glyoxylate + NADPH + H+ (R00465, EC 1.1.1.79). Catalysed by glyoxylate/hydroxypyruvate reductase: ghrA.
Pyruvate <=> Phosphoenolpyruvate. ATP + Pyruvate <=> ADP + Phosphoenolpyruvate (R00200, EC 2.7.1.40). Catalysed by pyruvate kinase: pyk (GLS_c23930).
Pyruvate <=> Acetyl-CoA. Pyruvate + CoA + NAD+ <=> Acetyl-CoA + CO2 + NADH + H+ (R00209, EC 1.2.1.104). Catalysed by pyruvate dehydrogenase E1 component subunit alpha: pdhA (GLS_c24330); pyruvate dehydrogenase E1 component subunit beta: pdhB (GLS_c24340); dihydrolipoyl dehydrogenase: lpd (GLS_c24360); pyruvate dehydrogenase E2 component (dihydrolipoyllysine-residue acetyltransferase): pdhC (GLS_c24350).
Succinate semialdehyde <=> Succinate. Succinate semialdehyde + NAD+ + H2O <=> Succinate + NADH + H+ (R00713, EC 1.2.1.16). Catalysed by succinate-semialdehyde dehydrogenase / glutarate-semialdehyde dehydrogenase: ssdA1, ssdA2, ssdA3.
Succinate semialdehyde <=> Succinate. Succinate semialdehyde + NADP+ + H2O <=> Succinate + NADPH + H+ (R00714, EC 1.2.1.16, 1.2.1.79). Catalysed by succinate-semialdehyde dehydrogenase / glutarate-semialdehyde dehydrogenase: ssdA1, ssdA2, ssdA3.
L-Glutamate <=> L-Glutamine. 2 L-Glutamate + NADP+ <=> L-Glutamine + 2-Oxoglutarate + NADPH + H+ (R00114, EC 1.4.1.13). Catalysed by glutamate synthase (NADPH) large chain: gltB; glutamate synthase (NADPH) small chain: gltD.
2-Oxoglutarate <=> Succinyl-CoA. 2-Oxoglutarate + CoA + NAD+ <=> Succinyl-CoA + CO2 + NADH + H+ (R08549, EC 1.2.1.105). Catalysed by 2-oxoglutarate dehydrogenase E1 component: sucA (GLS_c09660); dihydrolipoyl dehydrogenase: lpd; 2-oxoglutarate dehydrogenase E2 component (dihydrolipoamide succinyltransferase): sucB (GLS_c11420).
L-Glutamate <=> L-Glutamyl-tRNA(Glu). tRNA(Glu) + L-Glutamate + ATP <=> L-Glutamyl-tRNA(Glu) + Diphosphate + AMP (R05578, EC 6.1.1.17). Catalysed by glutamyl-tRNA synthetase: gltX1 (GLS_c13550), gltX2 (GLS_c18920).
5-Aminolevulinate <=> Porphobilinogen. 2 5-Aminolevulinate <=> Porphobilinogen + 2 H2O (R00036, EC 4.2.1.24). Catalysed by porphobilinogen synthase: hemB (GLS_c24510).
Porphobilinogen <=> Hydroxymethylbilane. 4 Porphobilinogen + H2O <=> Hydroxymethylbilane + 4 Ammonia (R00084, EC 2.5.1.61). Catalysed by hydroxymethylbilane synthase: hemC (GLS_c19990).
Hydroxymethylbilane <=> Uroporphyrinogen III. Hydroxymethylbilane <=> Uroporphyrinogen III + H2O (R03165, EC 4.2.1.75). Catalysed by uroporphyrinogen-III synthase: GLS_c20000.
Uroporphyrinogen III <=> Precorrin 2. 2 S-Adenosyl-L-methionine + Uroporphyrinogen III <=> 2 S-Adenosyl-L-homocysteine + Precorrin 2 (R03194, EC 2.1.1.107). Catalysed by uroporphyrin-III C-methyltransferase / precorrin-2 dehydrogenase / sirohydrochlorin ferrochelatase: cysG (GLS_c21760).
Precorrin 2 <=> Sirohydrochlorin. Precorrin 2 + NAD+ <=> Sirohydrochlorin + NADH + H+ (R03947, EC 1.3.1.76). Catalysed by uroporphyrin-III C-methyltransferase / precorrin-2 dehydrogenase / sirohydrochlorin ferrochelatase: cysG.
Isocitrate <=> 2-Oxoglutarate. Isocitrate + NAD+ <=> 2-Oxoglutarate + CO2 + NADH + H+ (R00709, EC 1.1.1.41). Catalysed by isocitrate dehydrogenase (NAD+): GLS_c14700.
3-Phospho-D-glycerate <=> 3-Phosphonooxypyruvate. 3-Phospho-D-glycerate + NAD+ <=> 3-Phosphonooxypyruvate + NADH + H+ (R01513, EC 1.1.1.95). Catalysed by D-3-phosphoglycerate dehydrogenase / 2-oxoglutarate reductase: serA (GLS_c00680).
D-Ribose 5-phosphate <=> 5-Phospho-alpha-D-ribose 1-diphosphate. ATP + D-Ribose 5-phosphate <=> AMP + 5-Phospho-alpha-D-ribose 1-diphosphate (R01049, EC 2.7.6.1). Catalysed by ribose-phosphate pyrophosphokinase: prs (GLS_c10430).
L-Serine <=> O-Acetyl-L-serine. L-Serine + Acetyl-CoA <=> O-Acetyl-L-serine + CoA (R00586, EC 2.3.1.30). Catalysed by serine O-acetyltransferase: cysE (GLS_c08340).
Hydrogen sulfide + O-Acetyl-L-serine <=> Acetate + L-Cysteine. O-Acetyl-L-serine + Hydrogen sulfide <=> L-Cysteine + Acetate (R00897, EC 2.5.1.47). Catalysed by cysteine synthase: cysK (GLS_c07490), cysB (GLS_c17230).
L-Serine <=> 5,10-Methylenetetrahydromethanopterin. L-Serine + 5,6,7,8-Tetrahydromethanopterin <=> 5,10-Methylenetetrahydromethanopterin + Glycine + H2O (R09099, EC 2.1.2.1). Catalysed by glycine hydroxymethyltransferase: glyA.
2-Phospho-D-glycerate <=> 3-Phospho-D-glycerate (R01518, EC 5.4.2.12). Catalysed by 2,3-bisphosphoglycerate-independent phosphoglycerate mutase: gpmI (GLS_c03520).
alpha-D-Glucose 6-phosphate <=> beta-D-Fructose 6-phosphate (R02740, EC 5.3.1.9). Catalysed by transaldolase / glucose-6-phosphate isomerase: tal.
S-(Hydroxymethyl)glutathione <=> S-Formylglutathione. S-(Hydroxymethyl)glutathione + NAD+ <=> S-Formylglutathione + NADH + H+ (R06983, EC 1.1.1.284). Catalysed by S-(hydroxymethyl)glutathione dehydrogenase / alcohol dehydrogenase: adhI (GLS_c21300).
S-Formylglutathione <=> Formate. S-Formylglutathione + H2O <=> Formate + Glutathione (R00527, EC 3.1.2.12). Catalysed by S-formylglutathione hydrolase: GLS_c21310.
D-Gluconic acid <=> 6-Phospho-D-gluconate. ATP + D-Gluconic acid <=> ADP + 6-Phospho-D-gluconate (R01737, EC 2.7.1.12). Catalysed by gluconokinase: GLS_c18260.
D-Gluconic acid <=> 2-Keto-D-gluconic acid. D-Gluconic acid + NADP+ <=> 2-Keto-D-gluconic acid + NADPH + H+ (R01739, EC 1.1.1.215). Catalysed by 2-ketogluconate reductase: GLS_c04360.
D-Gluconic acid <=> 2-Keto-D-gluconic acid. D-Gluconic acid + FAD <=> 2-Keto-D-gluconic acid + FADH2 (R01741, EC 1.1.99.3). Catalysed by gluconate 2-dehydrogenase alpha chain: GLS_c05030, GLS_c13180; gluconate 2-dehydrogenase gamma chain: GLS_c05040, GLS_c13190; gluconate 2-dehydrogenase (acceptor) , cytochrome c subunit: adhB1 (GLS_c05020), adhB4 (GLS_c13170).
L-Aspartate 4-semialdehyde <=> (2S,4S)-4-Hydroxy-2,3,4,5-tetrahydrodipicolinate. L-Aspartate 4-semialdehyde + Pyruvate <=> (2S,4S)-4-Hydroxy-2,3,4,5-tetrahydrodipicolinate + H2O (R10147, EC 4.3.3.7). Catalysed by 4-hydroxy-tetrahydrodipicolinate synthase: dapA1 (GLS_c00640), GLS_c15980, dapA2 (GLS_c16060).
Xanthine <=> Urate. Xanthine + NAD+ + H2O <=> Urate + NADH + H+ (R02103, EC 1.17.1.4). Catalysed by xanthine dehydrogenase YagR molybdenum-binding subunit: yagR (GLS_c16360); xanthine dehydrogenase YagS FAD-binding subunit: yagS (GLS_c16370); xanthine dehydrogenase small subunit: xdh2 (GLS_c07430); xanthine dehydrogenase large subunit: xdh1 (GLS_c07420); xanthine dehydrogenase YagT iron-sulfur-binding subunit: yagT (GLS_c16380).
5-Hydroxyisourate <=> 5-Hydroxy-2-oxo-4-ureido-2,5-dihydro-1H-imidazole-5-carboxylate. 5-Hydroxyisourate + H2O <=> 5-Hydroxy-2-oxo-4-ureido-2,5-dihydro-1H-imidazole-5-carboxylate (R06601, EC 3.5.2.17). Catalysed by 5-hydroxyisourate hydrolase: GLS_c09830.
(S)-Allantoin <=> Allantoate. (S)-Allantoin + H2O <=> Allantoate (R02425, EC 3.5.2.5). Catalysed by allantoinase: GLS_c09850.
Urea <=> HCO3- + Ammonia. Urea + 2 H2O <=> HCO3- + 2 Ammonia (R13420, EC 3.5.1.5). Catalysed by urease subunit alpha: ureC (GLS_c16190); urease subunit beta: ureB (GLS_c16180); urease subunit gamma: ureA (GLS_c16170).
Ammonia <=> L-Glutamine. ATP + L-Glutamate + Ammonia <=> ADP + Orthophosphate + L-Glutamine (R00253, EC 6.3.1.2). Catalysed by glutamine synthetase: glnA (GLS_c11700).
Allantoate <=> (S)-Ureidoglycine. Allantoate + H2O <=> (S)-Ureidoglycine + Ammonia + CO2 (R02423, EC 3.5.3.9). Catalysed by allantoate deiminase: amaB (GLS_c13830).
Urate <=> 5-Hydroxyisourate. Urate + NADH + H+ + Oxygen <=> 5-Hydroxyisourate + NAD+ + H2O (R09514, EC 1.14.13.113). Catalysed by FAD-dependent urate hydroxylase: GLS_c09860.
3'-Phosphoadenylyl sulfate <=> Adenylyl sulfate. 3'-Phosphoadenylyl sulfate + H2O <=> Adenylyl sulfate + Orthophosphate (R00508, EC 3.1.3.7). Catalysed by 3'(2'), 5'-bisphosphate nucleotidase: cysQ (GLS_c03160).
O-Succinyl-L-homoserine + Hydrogen sulfide <=> L-Homocysteine + Succinate (R01288, EC 2.5.1.-). Catalysed by O-succinylhomoserine sulfhydrylase: metZ (GLS_c17870).
Hydrogen sulfide <=> Polysulfide. n Hydrogen sulfide + n Quinone <=> Polysulfide + n Hydroquinone (R10152, EC 1.8.5.4). Catalysed by sulfide:quinone oxidoreductase: GLS_c06660, GLS_c10240.
Thiosulfate <=> Sulfite. Thiosulfate + Cyanide ion <=> Sulfite + Thiocyanate (R01931, EC 2.8.1.1). Catalysed by thiosulfate/3-mercaptopyruvate sulfurtransferase: GLS_c00710.
D-Glucose 1-phosphate <=> UDP-glucose. UTP + D-Glucose 1-phosphate <=> Diphosphate + UDP-glucose (R00289, EC 2.7.7.9). Catalysed by UTP--glucose-1-phosphate uridylyltransferase: GLS_c00470.
UDP-glucose <=> UDP-glucuronate. UDP-glucose + H2O + 2 NAD+ <=> UDP-glucuronate + 2 NADH + 2 H+ (R00286, EC 1.1.1.22). Catalysed by UDPglucose 6-dehydrogenase: rkpK (GLS_c10030).
O-Phospho-L-serine <=> L-Serine. O-Phospho-L-serine + H2O <=> L-Serine + Orthophosphate (R00582, EC 3.1.3.3). Catalysed by phosphoserine phosphatase: serB (GLS_c11540).
(R)-Lactate <=> Pyruvate. (R)-Lactate + NAD+ <=> Pyruvate + NADH + H+ (R00704, EC 1.1.1.28). Catalysed by D-lactate dehydrogenase (quinone): dld (GLS_c13400).
Ethanol <=> Acetaldehyde. Ethanol + NAD+ <=> Acetaldehyde + NADH + H+ (R00754, EC 1.1.1.1). Catalysed by S-(hydroxymethyl)glutathione dehydrogenase / alcohol dehydrogenase: adhI; alcohol dehydrogenase, propanol-preferring: GLS_c03340, GLS_c03350.
D-Fructose 1-phosphate <=> Glycerone phosphate. D-Fructose 1-phosphate <=> Glycerone phosphate + D-Glyceraldehyde (R02568, EC 4.1.2.13). Catalysed by fructose-bisphosphate aldolase, class I: fda; fructose-bisphosphate aldolase, class II: fba.
alpha-D-Glucose <=> beta-D-Glucose (R01602, EC 5.1.3.3). Catalysed by aldose 1-epimerase: mro (GLS_c08350).
beta-D-Glucose <=> D-Glucono-1,5-lactone. beta-D-Glucose + NAD+ <=> D-Glucono-1,5-lactone + NADH + H+ (R01520, EC 1.1.1.47). Catalysed by glucose 1-dehydrogenase: gdh (GLS_c21270).
D-Glucono-1,5-lactone <=> D-Gluconic acid. D-Glucono-1,5-lactone + H2O <=> D-Gluconic acid (R01519, EC 3.1.1.17). Catalysed by gluconolactonase: GLS_c15060, GLS_c15110.
beta-D-Glucose <=> D-Glucono-1,5-lactone. beta-D-Glucose + NADP+ <=> D-Glucono-1,5-lactone + NADPH + H+ (R01521, EC 1.1.1.47). Catalysed by glucose 1-dehydrogenase: gdh.
beta-D-Glucose <=> beta-D-Glucose 6-phosphate. ATP + beta-D-Glucose <=> ADP + beta-D-Glucose 6-phosphate (R01600, EC 2.7.1.2). Catalysed by glucokinase: glk (GLS_c25190); glucokinase: GLS_c12730.
alpha-D-Glucose <=> alpha-D-Glucose 6-phosphate. ATP + alpha-D-Glucose <=> ADP + alpha-D-Glucose 6-phosphate (R01786, EC 2.7.1.2). Catalysed by glucokinase: glk; glucokinase: GLS_c12730.
D-Glucose 1-phosphate <=> alpha-D-Glucose 6-phosphate (R00959, EC 5.4.2.2). Catalysed by phosphoglucomutase: celB (GLS_c05630).
2,4,6/3,5-Pentahydroxycyclohexanone <=> 3D-3,5/4-Trihydroxycyclohexane-1,2-dione. 2,4,6/3,5-Pentahydroxycyclohexanone <=> 3D-3,5/4-Trihydroxycyclohexane-1,2-dione + H2O (R02782, EC 4.2.1.44). Catalysed by inosose dehydratase: iolE (GLS_c12740).
Pyridoxine <=> Pyridoxal. Pyridoxine + NADP+ <=> Pyridoxal + NADPH + H+ (R01708, EC 1.1.1.65). Catalysed by pyridoxine 4-dehydrogenase: ydbC1 (GLS_c05550), ydbC2 (GLS_c24710).
Pyridoxamine <=> Pyridoxal. Pyridoxamine + H2O + Oxygen <=> Pyridoxal + Ammonia + Hydrogen peroxide (R01710, EC 1.4.3.5). Catalysed by pyridoxamine 5'-phosphate oxidase: pdxH (GLS_c21010).
Pyridoxine <=> Pyridoxal. Pyridoxine + Oxygen <=> Pyridoxal + Hydrogen peroxide (R01711, EC 1.4.3.5). Catalysed by pyridoxamine 5'-phosphate oxidase: pdxH.
L-Homoserine <=> O-Phospho-L-homoserine. ATP + L-Homoserine <=> ADP + O-Phospho-L-homoserine (R01771, EC 2.7.1.39). Catalysed by homoserine kinase type II: thrB (GLS_c02040).
O-Phospho-L-homoserine <=> L-Threonine. O-Phospho-L-homoserine + H2O <=> L-Threonine + Orthophosphate (R01466, EC 4.2.3.1). Catalysed by threonine synthase: thrC (GLS_c19850).
L-Threonine <=> Glycine. L-Threonine <=> Glycine + Acetaldehyde (R00751, EC 4.1.2.48). Catalysed by threonine aldolase: ltaE (GLS_c08770).
L-Homoserine <=> L-Aspartate 4-semialdehyde. L-Homoserine + NAD+ <=> L-Aspartate 4-semialdehyde + NADH + H+ (R01773, EC 1.1.1.3). Catalysed by homoserine dehydrogenase: hom (GLS_c16460).
L-Homoserine <=> L-Aspartate 4-semialdehyde. L-Homoserine + NADP+ <=> L-Aspartate 4-semialdehyde + NADPH + H+ (R01775, EC 1.1.1.3). Catalysed by homoserine dehydrogenase: hom.
L-Homoserine <=> O-Succinyl-L-homoserine. Succinyl-CoA + L-Homoserine <=> CoA + O-Succinyl-L-homoserine (R01777, EC 2.3.1.46). Catalysed by homoserine O-acetyltransferase/O-succinyltransferase: metX (GLS_c02300).
(S)-Lactaldehyde <=> (S)-Lactate. (S)-Lactaldehyde + NAD+ + H2O <=> (S)-Lactate + NADH + H+ (R01446, EC 1.2.1.22). Catalysed by lactaldehyde dehydrogenase / glycolaldehyde dehydrogenase: aldA.
epsilon-Caprolactone <=> 6-Hydroxyhexanoic acid. epsilon-Caprolactone + H2O <=> 6-Hydroxyhexanoic acid (R03751, EC 3.1.1.17). Catalysed by gluconolactonase: GLS_c15060, GLS_c15110.
N-Succinyl-LL-2,6-diaminoheptanedioate <=> LL-2,6-Diaminoheptanedioate. N-Succinyl-LL-2,6-diaminoheptanedioate + H2O <=> Succinate + LL-2,6-Diaminoheptanedioate (R02734, EC 3.5.1.18). Catalysed by succinyl-diaminopimelate desuccinylase: GLS_c16110, dapE (GLS_c19500).
LL-2,6-Diaminoheptanedioate <=> meso-2,6-Diaminoheptanedioate (R02735, EC 5.1.1.7). Catalysed by diaminopimelate epimerase: dapF (GLS_c15690).
meso-2,6-Diaminoheptanedioate <=> L-Lysine. meso-2,6-Diaminoheptanedioate <=> L-Lysine + CO2 (R00451, EC 4.1.1.20). Catalysed by diaminopimelate decarboxylase: lysA (GLS_c20570).
O-Phospho-L-serine <=> 3-Phosphonooxypyruvate. O-Phospho-L-serine + 2-Oxoglutarate <=> 3-Phosphonooxypyruvate + L-Glutamate (R04173, EC 2.6.1.52). Catalysed by phosphoserine aminotransferase: serC (GLS_c15620).
2,3,4,5-Tetrahydrodipicolinate <=> (2S,4S)-4-Hydroxy-2,3,4,5-tetrahydrodipicolinate. 2,3,4,5-Tetrahydrodipicolinate + NAD+ + H2O <=> (2S,4S)-4-Hydroxy-2,3,4,5-tetrahydrodipicolinate + NADH + H+ (R04198, EC 1.17.1.8). Catalysed by 4-hydroxy-tetrahydrodipicolinate reductase: dapB (GLS_c09480).
2,3,4,5-Tetrahydrodipicolinate <=> (2S,4S)-4-Hydroxy-2,3,4,5-tetrahydrodipicolinate. 2,3,4,5-Tetrahydrodipicolinate + NADP+ + H2O <=> (2S,4S)-4-Hydroxy-2,3,4,5-tetrahydrodipicolinate + NADPH + H+ (R04199, EC 1.17.1.8). Catalysed by 4-hydroxy-tetrahydrodipicolinate reductase: dapB.
Protoanemonin <=> cis-Acetylacrylate. Protoanemonin + H2O <=> cis-Acetylacrylate (R05510, EC 3.1.1.45). Catalysed by carboxymethylenebutenolidase: GLS_c20140.
2,3,4,5-Tetrahydrodipicolinate <=> N-Succinyl-2-L-amino-6-oxoheptanedioate. Succinyl-CoA + 2,3,4,5-Tetrahydrodipicolinate + H2O <=> CoA + N-Succinyl-2-L-amino-6-oxoheptanedioate (R04365, EC 2.3.1.117). Catalysed by 2,3,4,5-tetrahydropyridine-2,6-dicarboxylate N-succinyltransferase: dapD (GLS_c19490).
N-Succinyl-LL-2,6-diaminoheptanedioate <=> N-Succinyl-2-L-amino-6-oxoheptanedioate. N-Succinyl-LL-2,6-diaminoheptanedioate + 2-Oxoglutarate <=> N-Succinyl-2-L-amino-6-oxoheptanedioate + L-Glutamate (R04475, EC 2.6.1.17). Catalysed by acetylornithine/N-succinyldiaminopimelate aminotransferase: argD (GLS_c13240); N-succinyldiaminopimelate aminotransferase: ybdL (GLS_c11720).
cis-4-Carboxymethylenebut-2-en-4-olide <=> 2-Maleylacetate. cis-4-Carboxymethylenebut-2-en-4-olide + H2O <=> 2-Maleylacetate (R03893, EC 3.1.1.45). Catalysed by carboxymethylenebutenolidase: GLS_c20140.
trans-3-Chloro-2-propene-1-ol <=> trans-3-Chloroallyl aldehyde. trans-3-Chloro-2-propene-1-ol + NAD+ <=> trans-3-Chloroallyl aldehyde + NADH + H+ (R05233, EC 1.1.1.1). Catalysed by S-(hydroxymethyl)glutathione dehydrogenase / alcohol dehydrogenase: adhI; alcohol dehydrogenase, propanol-preferring: GLS_c03340, GLS_c03350.
cis-3-Chloro-2-propene-1-ol <=> cis-3-Chloroallyl aldehyde. cis-3-Chloro-2-propene-1-ol + NAD+ <=> cis-3-Chloroallyl aldehyde + NADH + H+ (R05234, EC 1.1.1.1). Catalysed by S-(hydroxymethyl)glutathione dehydrogenase / alcohol dehydrogenase: adhI; alcohol dehydrogenase, propanol-preferring: GLS_c03340, GLS_c03350.
Lactoyl-CoA <=> (S)-Lactate. Lactoyl-CoA + Acetate <=> (S)-Lactate + Acetyl-CoA (R05508, EC 2.8.3.1). Catalysed by propionate CoA-transferase: ydiF (GLS_c22700).
cis-2-Chloro-4-carboxymethylenebut-2-en-1,4-olide <=> 2-Chloromaleylacetate. cis-2-Chloro-4-carboxymethylenebut-2-en-1,4-olide + H2O <=> 2-Chloromaleylacetate (R05511, EC 3.1.1.45). Catalysed by carboxymethylenebutenolidase: GLS_c20140.
trans-4-Carboxymethylenebut-2-en-4-olide <=> 2-Maleylacetate. trans-4-Carboxymethylenebut-2-en-4-olide + H2O <=> 2-Maleylacetate (R06838, EC 3.1.1.45). Catalysed by carboxymethylenebutenolidase: GLS_c20140.
2,5-Dichloro-carboxymethylenebut-2-en-4-olide <=> 2,5-Dichloro-4-oxohex-2-enedioate. 2,5-Dichloro-carboxymethylenebut-2-en-4-olide + H2O <=> 2,5-Dichloro-4-oxohex-2-enedioate (R06835, EC 3.1.1.45). Catalysed by carboxymethylenebutenolidase: GLS_c20140.
1-Hydroxymethylnaphthalene <=> 1-Naphthaldehyde. 1-Hydroxymethylnaphthalene + NAD+ <=> 1-Naphthaldehyde + NADH + H+ (R06917, EC 1.1.1.1). Catalysed by S-(hydroxymethyl)glutathione dehydrogenase / alcohol dehydrogenase: adhI; alcohol dehydrogenase, propanol-preferring: GLS_c03340, GLS_c03350.
(2-Naphthyl)methanol <=> 2-Naphthaldehyde. (2-Naphthyl)methanol + NAD+ <=> 2-Naphthaldehyde + NADH + H+ (R06927, EC 1.1.1.1). Catalysed by S-(hydroxymethyl)glutathione dehydrogenase / alcohol dehydrogenase: adhI; alcohol dehydrogenase, propanol-preferring: GLS_c03340, GLS_c03350.
Phenylacetonitrile <=> Phenylacetic acid. Phenylacetonitrile + 2 H2O <=> Phenylacetic acid + Ammonia (R07855, EC 3.5.5.1). Catalysed by nitrilase: GLS_c12310.
Benzonitrile <=> Benzoate. Benzonitrile + 2 H2O <=> Benzoate + Ammonia (R05591, EC 3.5.5.1). Catalysed by nitrilase: GLS_c12310.
Trinitrotoluene <=> 4-Hydroxylamino-2,6-dinitrotoluene. Trinitrotoluene + 2 NADPH + 2 H+ <=> 4-Hydroxylamino-2,6-dinitrotoluene + 2 NADP+ + H2O (R08014, EC 1.-.-.-). Catalysed by N-ethylmaleimide reductase: GLS_c05990.
Trinitrotoluene <=> 4-Hydroxylamino-2,6-dinitrotoluene. Trinitrotoluene + 2 NADH + 2 H+ <=> 4-Hydroxylamino-2,6-dinitrotoluene + 2 NAD+ + H2O (R08017, EC 1.-.-.-). Catalysed by N-ethylmaleimide reductase: GLS_c05990.
Trinitrotoluene <=> 2-Hydroxylamino-4,6-dinitrotoluene. Trinitrotoluene + 2 NADH + 2 H+ <=> 2-Hydroxylamino-4,6-dinitrotoluene + 2 NAD+ + H2O (R08042, EC 1.-.-.-). Catalysed by N-ethylmaleimide reductase: GLS_c05990.
5-Fluoromuconolactone <=> 2-Maleylacetate. 5-Fluoromuconolactone + H2O <=> 2-Maleylacetate + Hydrofluoric acid (R08120, EC 3.1.1.45). Catalysed by carboxymethylenebutenolidase: GLS_c20140.
4-Fluoromuconolactone <=> 2-Maleylacetate. 4-Fluoromuconolactone + H2O <=> 2-Maleylacetate + Hydrofluoric acid (R08121, EC 3.1.1.45). Catalysed by carboxymethylenebutenolidase: GLS_c20140.
2,3,5-Trichlorodienelactone <=> 2,3,5-Trichloromaleylacetate. 2,3,5-Trichlorodienelactone + H2O <=> 2,3,5-Trichloromaleylacetate (R09136, EC 3.1.1.45). Catalysed by carboxymethylenebutenolidase: GLS_c20140.
3-Chloro-2-methyldienelactone <=> 3-Chloro-2-methylmaleylacetate. 3-Chloro-2-methyldienelactone + H2O <=> 3-Chloro-2-methylmaleylacetate (R09220, EC 3.1.1.45). Catalysed by carboxymethylenebutenolidase: GLS_c20140.
2-Chloro-5-methyl-cis-dienelactone <=> 2-Chloro-5-methylmaleylacetate. 2-Chloro-5-methyl-cis-dienelactone + H2O <=> 2-Chloro-5-methylmaleylacetate (R09222, EC 3.1.1.45). Catalysed by carboxymethylenebutenolidase: GLS_c20140.
Ethanol <=> Acetaldehyde. Ethanol + Ubiquinone <=> Acetaldehyde + Ubiquinol (R09479, EC 1.1.5.5). Catalysed by alcohol dehydrogenase (quinone), dehydrogenase subunit: adhA (GLS_c11370); alcohol dehydrogenase (quinone), cytochrome c subunit: adhB1, adhB4, adhB3 (GLS_c11360).
Oxamate <=> Ammonia + Oxalate. Oxamate + H2O <=> Oxalate + Ammonia (R11617, EC 3.5.1.126). Catalysed by oxamate amidohydrolase: ywrD (GLS_c13810).

Other genes on the map
fdxB (GLS_c15020): 2Fe-2S ferredoxin FdxB [K04755]

Modules complete in this genome
Pentose phosphate pathway (Pentose phosphate cycle) (M00004)
Pentose phosphate pathway, oxidative phase, glucose-6P => ribulose-5P (M00006)
Pentose phosphate pathway, non-oxidative phase, fructose-6P => ribose-5P (M00007)
Entner-Doudoroff pathway, glucose-6P => glyceraldehyde-3P + pyruvate (M00008)
